De Novo Triacylglycerol Biosynthesis TG(22:0/i-12:0/18:0) (PW163116)

Organism: Bos taurus
Category: Metabolic
Propagated by homology from PW037388

Summary:
A triglyceride (TG, triacylglycerol, TAG, or triacylglyceride) is an ester derived from glycerol and three fatty acids. Triglycerides are the main constituents of body fat in humans and other animals, as well as vegetable fat. They are also present in the blood to enable the bidirectional transference of adipose fat and blood glucose from the liver, and are a major component of human skin oils. (Wikipedia) De novo biosynthesis of triglycerides is also known as the phosphatidic acid pathway, and it is mainly associated with the liver and adipose tissue. All membrane-localized enzymes are coloured dark green in the image. First, dihydroxyacetone phosphate (or glycerone phosphate) from glycolysis is used by the cytosolic enzyme glycerol-3-phosphate dehydrogenase [NAD(+)] to synthesize sn-glycerol 3-phosphate. Second, the mitochondrial outer membrane enzyme glycerol-3-phosphate acyltransferase esterifies an acyl-group to the sn-1 position of sn-glycerol 3-phosphate to form 1-acyl-sn-glycerol 3-phosphate (lysophosphatidic acid or LPA). The next three steps are localized to the endoplasmic reticulum membrane. The enzyme 1-acyl-sn-glycerol-3-phosphate acyltransferase converts LPA into phosphatidic acid (1,2-diacyl-sn-glycerol 3-phosphate) by esterifying an acyl-group to the sn-2 position of the glycerol backbone. Next, magnesium-dependent phosphatidate phosphatase catalyzes the conversion of phosphatidic acid into diacylglycerol. Last, the enzyme diacylglycerol O-acyltransferase synthesizes triacylglycerol from diacylglycerol and a fatty acyl-CoA.

Proteins:
Glycerol-3-phosphate dehydrogenase [NAD(+)], cytoplasmic (GPD1, Q5EA88)

Metabolites:
Coenzyme A; DG(22:0/i-12:0/0:0); Dihydroxyacetone phosphate; Docosanoyl-CoA; Glycerol 3-phosphate; Hydrogen Ion; Isododecanoyl-CoA; LysoPA(22:0/0:0); NAD; NADH; PA(22:0/i-12:0); Phosphate; Stearoyl-CoA; TG(22:0/i-12:0/18:0); Water

Reactions among these elements:
1. Dihydroxyacetone phosphate + NADH => Glycerol 3-phosphate + NAD; catalyst: Glycerol-3-phosphate dehydrogenase [NAD(+)], cytoplasmic (GPD1)
2. Docosanoyl-CoA + Glycerol 3-phosphate => Coenzyme A + LysoPA(22:0/0:0); catalyst: Glycerol-3-phosphate acyltransferase (GNPAT)
3. LysoPA(22:0/0:0) + Isododecanoyl-CoA => Coenzyme A + PA(22:0/i-12:0); catalyst: 1-Acyl-sn-glycerol-3-phosphate acyltransferase (AGPAT1)
4. PA(22:0/i-12:0) + Water => DG(22:0/i-12:0/0:0) + Phosphate; catalyst: Phosphatidate phosphatase
5. DG(22:0/i-12:0/0:0) + Stearoyl-CoA => TG(22:0/i-12:0/18:0) + Coenzyme A; catalyst: Diacylglycerol O-acyltransferase